Pantothenate and CoA biosynthesis in Wolbachia pipientis subsp. Culex pipiens (strain wPip)
Subsystem of Path2Models BMID000000141647, a genome-scale metabolic model of Wolbachia pipientis subsp. Culex pipiens (strain wPip). It holds 7 reactions and 6 genes.
The model assigns no subsystems; reactions are grouped by the KEGG pathway of their KEGG reaction, so a group may be only a fragment of its pathway. Arrows are two-way because the pipeline did not curate directions.

1. ATP:dephospho-CoA 3'-phosphotransferase, EC 2.7.1.24
   H(+) + CoA + ADP <=> ATP + 3'-dephospho-CoA(2-)  (intracellular)
   Genes: WPa_0121 or MetaCyc_GHSW_122_MONOMER

2. ATP:pantetheine-4'-phosphate adenylyltransferase, EC 2.7.7.3
   H(+) + ATP + D-pantetheine 4'-phosphate <=> diphosphate(3-) + 3'-dephospho-CoA(2-)  (intracellular)
   Genes: WPa_0057 or MetaCyc_GHSW_58_MONOMER

3. Dephospho-CoA nucleotidohydrolase, EC 3.6.1.9
   H2O + 3'-dephospho-CoA(2-) <=> 2 H(+) + AMP + D-pantetheine 4'-phosphate  (intracellular)
   Genes: WPa_0057

4. N-[(R)-4'-Phosphopantothenoyl]-L-cysteine carboxy-lyase, EC 4.1.1.36
   H(+) + N-[(R)-4-phosphonatopantothenoyl]-L-cysteinate <=> CO(2) + D-pantetheine 4'-phosphate  (intracellular)

5. [Acyl-carrier-protein] 4'-pantetheine-phosphohydrolase, EC 3.1.4.14
   H2O + holo-[acyl-carrier protein] <=> apo-[acyl-carrier protein] + D-pantetheine 4'-phosphate  (intracellular)

6. CoA:apo-[acyl-carrier-protein] pantetheinephosphotransferase, EC 2.7.8.-, 2.7.8.7
   CoA + apo-[acyl-carrier protein] <=> adenosine 3',5'-bisphosphate + holo-[acyl-carrier protein]  (intracellular)
   Genes: WPa_0015 or MetaCyc_GHSW_15_MONOMER

7. (R)-4'-Phosphopantothenate:L-cysteine ligase, EC 6.3.2.5
   (R)-4'-phosphopantothenate + L-cysteine zwitterion + CTP(3-) <=> H(+) + diphosphate(3-) + CMP + N-[(R)-4-phosphonatopantothenoyl]-L-cysteinate  (intracellular)

Genes: WPa_0121, MetaCyc_GHSW_122_MONOMER, WPa_0015, MetaCyc_GHSW_15_MONOMER, WPa_0057, MetaCyc_GHSW_58_MONOMER